Nicotinate and nicotinamide metabolism in Clostridium botulinum (strain Kyoto / Type A2)
Subsystem of Path2Models BMID000000141819, a genome-scale metabolic model of Clostridium botulinum (strain Kyoto / Type A2). It holds 22 reactions and 20 genes.
The model assigns no subsystems; reactions are grouped by the KEGG pathway of their KEGG reaction, so a group may be only a fragment of its pathway. Arrows are two-way because the pipeline did not curate directions.

1. L-aspartate:oxygen oxidoreductase, EC 1.4.3.16
   H(+) + hydrogen peroxide + Iminoaspartate ⇌ dioxygen + L-aspartate(1-)  (intracellular)
   Genes: CLM_1611 or MetaCyc_GCO3_1555_MONOMER
   KEGG R00481

2. L-aspartate:NADP+ oxidoreductase (deaminating), EC 1.4.1.21
   H(+) + H(+) + Iminoaspartate + NADPH ⇌ L-aspartate(1-) + NADP(+)  (intracellular)
   Genes: CLM_1611
   KEGG R07407

3. L-aspartate:NAD+ oxidoreductase (deaminating), EC 1.4.1.21
   H(+) + H(+) + NADH(2-) + Iminoaspartate ⇌ L-aspartate(1-) + NAD(+)  (intracellular)
   Genes: CLM_1611
   KEGG R07410

4. Deamido-NAD+:L-glutamine amido-ligase (AMP-forming), EC 6.3.1.5, 6.3.5.1
   H2O + ATP + deamido-NAD(2-) + L-glutamine zwitterion ⇌ H(+) + diphosphate(3-) + AMP + NAD(+) + L-glutamate  (intracellular)
   Genes: CLM_0639 or MetaCyc_GCO3_614_MONOMER
   KEGG R00257

5. NAD+ phosphohydrolase, EC 3.6.1.22, 3.6.1.9, 6.5.1.2
   H2O + NAD(+) ⇌ 2 H(+) + AMP + beta-nicotinamide D-ribonucleotide  (intracellular)
   Genes: CLM_0043
   KEGG R00103

6. ATP:nicotinamide-nucleotide adenylyltransferase, EC 2.7.7.1, 2.7.7.18
   H(+) + ATP + beta-nicotinamide D-ribonucleotide ⇌ diphosphate(3-) + NAD(+)  (intracellular)
   Genes: CLM_3379
   KEGG R00137

7. ATP:NAD+ 2'-phosphotransferase, EC 2.7.1.23
   H(+) + NADP(+) + ADP ⇌ ATP + NAD(+)  (intracellular)
   Genes: CLM_2096 or MetaCyc_GCO3_2027_MONOMER
   KEGG R00104

8. deamido-NAD+:ammonia ligase (AMP-forming), EC 6.3.1.5, 6.3.5.1
   H(+) + diphosphate(3-) + AMP + NAD(+) ⇌ NH4(+) + ATP + deamido-NAD(2-)  (intracellular)
   Genes: CLM_0639 or MetaCyc_GCO3_614_MONOMER
   KEGG R00189

9. Deamino-NAD+ nucleotidohydrolase, EC 3.6.1.22, 3.6.1.9
   H2O + deamido-NAD(2-) ⇌ 2 H(+) + AMP + nicotinate beta-D-ribonucleotide  (intracellular)
   Genes: CLM_0043
   KEGG R03004

10. Nicotinate-nucleotide:pyrophosphate phosphoribosyltransferase (carboxylating), EC 2.4.2.19
   2 H(+) + 5-phosphoribosyl diphosphate + quinolinate(2-) ⇌ diphosphate(3-) + CO(2) + nicotinate beta-D-ribonucleotide  (intracellular)
   Genes: CLM_1610 or MetaCyc_GCO3_1554_MONOMER
   KEGG R03348

11. Nicotinate D-ribonucleotide phosphohydrolase, EC 3.1.3.5
   nicotinate beta-D-ribonucleotide + H2O ⇌ beta-D-ribosylnicotinate + phosphate  (intracellular)
   Genes: CLM_0283
   KEGG R03346

12. Nicotinate D-ribonucleoside:orthophosphate ribosyltransferase, EC 2.4.2.1
   H(+) + nicotinate + alpha-D-ribose 1-phosphate(2-) ⇌ beta-D-ribosylnicotinate + phosphate  (intracellular)
   Genes: CLM_2025
   KEGG R02295

13. ATP:nicotinamide-nucleotide adenylyltransferase, EC 2.7.7.1, 2.7.7.18
   H(+) + nicotinate beta-D-ribonucleotide + ATP ⇌ diphosphate(3-) + deamido-NAD(2-)  (intracellular)
   Genes: CLM_3379 or MetaCyc_GCO3_3279_MONOMER
   KEGG R03005

14. Nicotinate D-ribonucleotide:diphosphate phosphoribosyltransferase, EC 2.4.2.11
   H(+) + nicotinate + 5-phosphoribosyl diphosphate ⇌ diphosphate(3-) + nicotinate beta-D-ribonucleotide  (intracellular)
   Genes: CLM_1587 or MetaCyc_GCO3_1532_MONOMER
   KEGG R01724

15. Nicotinamide-D-ribonucleotide amidohydrolase, EC 3.5.1.42
   H2O + beta-nicotinamide D-ribonucleotide ⇌ NH4(+) + nicotinate beta-D-ribonucleotide  (intracellular)
   Genes: MetaCyc_GCO3_247_MONOMER
   KEGG R02322

16. Nicotinamide amidohydrolase, EC 3.5.1.19
   H2O + nicotinamide ⇌ NH4(+) + nicotinate  (intracellular)
   Genes: CLM_1290 or MetaCyc_GCO3_3594_MONOMER
   KEGG R01268

17. NADPH:NAD+ oxidoreductase, EC 1.6.1.1, 1.6.1.2
   NADPH + NAD(+) ⇌ NADH(2-) + NADP(+)  (intracellular)
   Genes: CLM_2096
   KEGG R00112

18. NAD nucleosidase, mitochondrial, EC 3.2.2.5, 3.2.2.6, 3.5.1.-
   H2O + NAD(+) ⇌ H(+) + nicotinamide + ADP-D-ribose  (intracellular)
   KEGG R00102

19. N-Ribosylnicotinamide:orthophosphate ribosyltransferase, EC 2.4.2.1
   H(+) + nicotinamide + alpha-D-ribose 1-phosphate(2-) ⇌ beta-nicotinamide D-riboside + phosphate  (intracellular)
   Genes: CLM_2025
   KEGG R02294

20. Nicotinamide ribonucleotide phosphohydrolase, EC 3.1.3.5
   H2O + beta-nicotinamide D-ribonucleotide ⇌ beta-nicotinamide D-riboside + phosphate  (intracellular)
   Genes: CLM_0283
   KEGG R02323

21. Nicotinamide D-ribonucleotide phosphoribohydrolase, EC 3.2.2.14
   H2O + beta-nicotinamide D-ribonucleotide ⇌ H(+) + nicotinamide + D-ribose 5-phosphate  (intracellular)
   KEGG R01270

22. glycerone phosphate:iminosuccinate alkyltransferase (cyclizing), EC 2.5.1.72
   Iminoaspartate + glycerone phosphate ⇌ 2 H2O + quinolinate(2-) + phosphate  (intracellular)
   Genes: CLM_1612 or MetaCyc_GCO3_1556_MONOMER
   KEGG R04292

Genes: CLM_0043, CLM_1611, MetaCyc_GCO3_1555_MONOMER, CLM_1612, MetaCyc_GCO3_1556_MONOMER, CLM_1610, MetaCyc_GCO3_1554_MONOMER, CLM_0283, CLM_2025, CLM_3379, MetaCyc_GCO3_3279_MONOMER, CLM_0639, MetaCyc_GCO3_614_MONOMER, CLM_1587, MetaCyc_GCO3_1532_MONOMER, CLM_1290, MetaCyc_GCO3_3594_MONOMER, CLM_2096, MetaCyc_GCO3_2027_MONOMER, MetaCyc_GCO3_247_MONOMER